Propionibacterium avidum 44067 (epalanques/MSBHH), a genome-scale metabolic model of Cutibacterium avidum 44067: subsystems with one or two reactions

beta-Alanine metabolism
- H2O + 3-hydroxypropanoyl-CoA(4-) → H+ + CoA + 3-hydroxypropionate in the cytosol. 3-hydroxyisobutyryl-Coenzyme A hydrolase (EC 3.1.2.4), encoded by g.30858.CDS.254.
- H2O + NAD+ + 4-Aminobutanal → 2 H+ + NADH + 4-Aminobutanoate in the cytosol. Aminobutyraldehyde dehydrogenase (EC 1.2.1.19), encoded by g.30858.CDS.1911.

Glutathione metabolism
- H2O + L-cysteinylglycine → Glycine + L-cysteine in the cytosol. alanyl aminopeptidase (cys-gly) (EC 3.4.11.1), encoded by g.30858.CDS.1991 or g.30858.CDS.473 or g.30858.CDS.1192 or g.30858.CDS.317 or g.30858.CDS.572 or g.30858.CDS.618 or g.30858.CDS.196 or g.30858.CDS.196.
- L-glutamate(1-) + L-cysteinylglycine → H2O + Reduced glutathione in the cytosol. Gamma-glutamyltransferase (EC 2.3.2.2), encoded by unknown gene.

Plant polysaccharide degradation
- Arabinotriose + 2 H2O → 3 L-arabinose in the extracellular. arabinotriose arabinosidase (EC 3.2.1.55), encoded by g.30858.CDS.2311 or g.30858.CDS.244.
- H2O + Sucrose → D-glucose + D-Fructose in the cytosol. sucrose hydrolyzing enzyme (EC 3.2.1.26), encoded by g.30858.CDS.2053 or g.30858.CDS.772.

Butanoate metabolism
- NAD+ + (R)-3-hydroxybutyrate ⇌ H+ + NADH + acetoacetate in the cytosol. (R)-3-Hydroxybutanoate:NAD+ oxidoreductase (EC 1.1.1.30), encoded by g.30858.CDS.2234.

Ascorbate and aldarate metabolism
- D-Galactarate → H2O + 5-Dehydro-4-deoxy-D-glucarate in the cytosol. galactarate dehydratase (EC 4.2.1.42), encoded by g.30858.CDS.1988.

tRNA Charging
- H+ + NADPH + L-Glutamyl-tRNA(Glu) → NADP+ + L-Glutamate 1-semialdehyde + tRNA (Glu) in the cytosol. glutamyl-tRNA reductase (EC 1.2.1.70), encoded by g.30858.CDS.1365.
- ATP + L-glutamate(1-) + tRNA (Glu) → AMP + Diphosphate + L-Glutamyl-tRNA(Glu) in the cytosol. Glutamyl-tRNA synthetase (EC 6.1.1.17), encoded by g.30858.CDS.892.

Tetrahydrobiopterin metabolism
- H2O + GTP → H+ + Formate + 7,8-dihydroneopterin 3'-triphosphate(4-) in the cytosol. GTP cyclohydrolase I (EC 3.5.4.16), encoded by 1170318.3.peg.1888.

Squalene and cholesterol synthesis
- Isopentenyl diphosphate ⇌ Dimethylallyl diphosphate in the cytosol. isopentenyl-diphosphate D-isomerase (EC 5.3.3.2), encoded by g.30858.CDS.625.
- ATP + (R)-mevalonate → H+ + ADP + (R)-5-phosphonatomevalonate(3-) in the cytosol. mevalonate kinase (atp) cytosol, encoded by g.30858.CDS.2081.

O-Glycan degradation
- H2O + GT1b → N-acetylneuraminate + GD1b in the cytosol. sialidase; cytosol (NEU2), encoded by g.30858.CDS.1981.

Nitrogen metabolism
- H2O + Nitric oxide + Oxidized azurin ⇌ 2 H+ + Nitrite + Reduced azurin in the cytosol. Reduced azurin oxygen oxidoreductase, encoded by g.30858.CDS.2331.

Benzoate degradation
- 2-Carboxy-2,5-dihydro-5-oxofuran-2-acetate ⇌ H+ + 3-Carboxy-cis,cis-muconate in the cytosol. 2-Carboxy-2,5-dihydro-5-oxofuran-2-acetate lyase (decyclizing) (EC 5.5.1.2), encoded by g.30858.CDS.976.

Vitamin A metabolism
- NAD+ + All-trans-Retinol ⇌ H+ + NADH + All-trans-Retinal in the cytosol. retinol dehydrogenase (all-trans) (EC 1.1.1.105), encoded by g.30858.CDS.37 or g.30858.CDS.374.

Bile acid synthesis
- H2O + choloyl-CoA(4-) → H+ + CoA + Cholate in the cytosol. RE1834 (EC 3.1.2.2), encoded by g.30858.CDS.254.
- NAD+ + 5beta-cholestane-3alpha,7alpha,26-triol ⇌ H+ + NADH + 3alpha,7alpha-dihydroxy-5beta-cholestan-26-al in the cytosol. alcohol dehydrogenase Bile acid biosynthesis EC:1.1.1.1, encoded by g.30858.CDS.37 or g.30858.CDS.374.

Steroid metabolism
- H2O + 3beta-hydroxyandrost-5-en-17-one 3-sulfate(1-) → H+ + sulfate + 3beta-hydroxyandrost-5-en-17-one in the cytosol. Steryl-sulfatase (EC 3.1.6.2), encoded by g.30858.CDS.2319 or g.30858.CDS.2134.

ROS detoxification
- Hydrogen peroxide + Reduced thioredoxin → 2 H2O + Oxidized thioredoxin in the cytosol. hydrogen peroxide reductase (thioredoxin) (EC 1.11.1.7), encoded by g.30858.CDS.1575 or g.30858.CDS.2181.
- 2 Hydrogen peroxide → 2 H2O + O2 in the cytosol. hydrogen-peroxide:hydrogen-peroxide oxidoreductase EC:1.11.1.6, encoded by g.30858.CDS.2021 or g.30858.CDS.2021.

Others
- H2O + Oxidized thioredoxin + Peptide-L-methionine ⇌ Reduced thioredoxin + Peptide-L-methionine (R)-S-oxide in the cytosol. Peptide-methionine thioredoxin-disulfide S-oxidoreductase, encoded by g.30858.CDS.1108.

Sulfur metabolism
- H+ + NADPH + Oxidized thioredoxin ⇌ NADP+ + Reduced thioredoxin in the cytosol. Thioredoxin reductase (EC 1.8.1.9), encoded by g.30858.CDS.2019.
- thiosulfate(2-) + 2 Reduced glutathione ⇌ Hydrogen sulfide + Sulfite + Oxidized glutathione in the cytosol. Thiosulfate thiol sulfurtransferase, encoded by g.30858.CDS.1386.

CoA catabolism
- ATP + N-[(R)-pantothenoyl]-L-cysteinate ⇌ H+ + ADP + N-((R)-4-Phosphopantothenoyl)-L-cysteine in the cytosol. ATP:pantothenate 4-phosphotransferase Pantothenate and CoA biosynthesis EC:2.7.1.33, encoded by g.30858.CDS.69 or g.30858.CDS.699.